A KEGG organism pathway
Organism: Corynebacterium pseudotuberculosis 1002 (Prokaryotes > Bacteria > Actinomycetota > Corynebacterium)
The steps and any description are KEGG's general ones. This genome's genes are matched to them by orthology.

Reactions
* Trinitrotoluene => 4-Hydroxylamino-2,6-dinitrotoluene. Trinitrotoluene + 2 NADPH + 2 H+ <=> 4-Hydroxylamino-2,6-dinitrotoluene + 2 NADP+ + H2O (R08014, EC 1.-.-.-). Catalysed by N-ethylmaleimide reductase: CP1002_01610.
* Trinitrotoluene => 4-Hydroxylamino-2,6-dinitrotoluene. Trinitrotoluene + 2 NADH + 2 H+ <=> 4-Hydroxylamino-2,6-dinitrotoluene + 2 NAD+ + H2O (R08017, EC 1.-.-.-). Catalysed by N-ethylmaleimide reductase: CP1002_01610.
* Trinitrotoluene => 2-Hydroxylamino-4,6-dinitrotoluene. Trinitrotoluene + 2 NADH + 2 H+ <=> 2-Hydroxylamino-4,6-dinitrotoluene + 2 NAD+ + H2O (R08042, EC 1.-.-.-). Catalysed by N-ethylmaleimide reductase: CP1002_01610.

Name of this pathway: Nitrotoluene degradation - Corynebacterium pseudotuberculosis 1002
KEGG pathway cpk00633
Class: Metabolism > Xenobiotics biodegradation and metabolism
